Pantothenate and CoA biosynthesis - Lactococcus garvieae ATCC 49156
KEGG pathway lgr00770
Organism: Lactococcus garvieae ATCC 49156 (Prokaryotes > Bacteria > Bacilli > Lactococcus)
Genes are placed on KEGG's reference pathway by orthology. The organism may not use every step.
Class: Metabolism > Metabolism of cofactors and vitamins

[Coenzyme A biosynthesis, pantothenate => CoA (module M00120, complete in this genome)]
1. Pantothenate => D-4'-Phosphopantothenate. ATP + Pantothenate <=> ADP + D-4'-Phosphopantothenate (R03018, EC 2.7.1.33). Catalysed by type I pantothenate kinase: LCGT_1162.
2. D-4'-Phosphopantothenate => (R)-4'-Phosphopantothenoyl-L-cysteine. CTP + D-4'-Phosphopantothenate + L-Cysteine <=> CMP + Diphosphate + (R)-4'-Phosphopantothenoyl-L-cysteine (R04231, EC 6.3.2.5). Catalysed by phosphopantothenate---cysteine ligase (CTP): LCGT_1571.
3. (R)-4'-Phosphopantothenoyl-L-cysteine => Pantetheine 4'-phosphate. (R)-4'-Phosphopantothenoyl-L-cysteine <=> Pantetheine 4'-phosphate + CO2 (R03269, EC 4.1.1.36). Catalysed by phosphopantothenoylcysteine decarboxylase: LCGT_1572.
4. Pantetheine 4'-phosphate <=> Dephospho-CoA. ATP + Pantetheine 4'-phosphate <=> Diphosphate + Dephospho-CoA (R03035, EC 2.7.7.3). Catalysed by pantetheine-phosphate adenylyltransferase: LCGT_1864.
5. Dephospho-CoA => CoA. ATP + Dephospho-CoA <=> ADP + CoA (R00130, EC 2.7.1.24). Catalysed by dephospho-CoA kinase: LCGT_0356.

[Further reactions]
- L-Valine <=> 3-Methyl-2-oxobutanoic acid. L-Valine + 2-Oxoglutarate <=> 3-Methyl-2-oxobutanoic acid + L-Glutamate (R01214, EC 2.6.1.42). Catalysed by branched-chain amino acid aminotransferase: LCGT_1046.
- CoA + Apo-[acyl-carrier protein] => Acyl-carrier protein + Adenosine 3',5'-bisphosphate. CoA + Apo-[acyl-carrier protein] <=> Adenosine 3',5'-bisphosphate + Acyl-carrier protein (R01625, EC 2.7.8.7). Catalysed by holo-[acyl-carrier protein] synthase: LCGT_0560.
- Pyruvate => (S)-2-Acetolactate. (S)-2-Acetolactate + CO2 <=> 2 Pyruvate (R00226, EC 2.2.1.6). Catalysed by acetolactate synthase I/II/III large subunit: LCGT_1004.
- Pantetheine => Pantetheine 4'-phosphate. ATP + Pantetheine <=> ADP + Pantetheine 4'-phosphate (R02971, EC 2.7.1.33). Catalysed by type I pantothenate kinase: LCGT_1162.
- N-((R)-Pantothenoyl)-L-cysteine => (R)-4'-Phosphopantothenoyl-L-cysteine. ATP + N-((R)-Pantothenoyl)-L-cysteine <=> ADP + (R)-4'-Phosphopantothenoyl-L-cysteine (R04391, EC 2.7.1.33). Catalysed by type I pantothenate kinase: LCGT_1162.

[Modules complete in this genome]
- Coenzyme A biosynthesis, pantothenate => CoA (M00120)
